One subsystem of blankName (saracardoso/Metabolic_Models), a genome-scale metabolic model of Homo sapiens: 32 reactions and 48 genes.

- isocitrate + NADP+ => AKG + CO2 + NADPH in the peroxisome. MAR00712 (EC 1.1.1.42), encoded by IDH1 or IDH2. PMID 15173171, 10521434.
- 2 ferricytochrome B5 + NADH => 2 ferrocytochrome B5 + H+ + NAD+ in the cytosol. MAR03992 (EC 1.6.2.2), encoded by CYB5R4 or CYB5R3 or CYB5R1 or CYB5R2 or CYB5R5. PMID 2500149, 6841358, 7294831, 8143727. Closed in the default model.
- 3-hydroxyanthranilate + O2 => 2-amino-3-carboxymuconate semialdehyde + H+ in the cytosol. MAR04228 (EC 1.13.11.6), encoded by HAAO. PMID 12007609.
- H2O + NAD+ => AMP + 2 H+ + nicotinamide D-ribonucleotide in the cytosol. MAR04263 (EC 3.6.1.22), encoded by NUDT12. Closed in the default model.
- H2O + nicotinamide D-ribonucleotide => H+ + NH3 + nicotinate ribonucleotide in the cytosol. MAR04259 (EC 3.5.1.42), no gene assigned. PMID 7021549. Closed in the default model.
- H2O + nicotinate ribonucleotide => nicotinate D-ribonucleoside + Pi in the cytosol. MAR04252 (EC 3.1.3.5), encoded by ACP3 or NT5C2 or NT5C1A or NT5C3A or NT5C or NT5E or NT5C3B or RBAK or NT5C1B or NT5M or NT5C1B-RDH14. PMID 11690631, 17405878, 6284244, 7999131.
- ATP + nicotinate D-ribonucleoside => ADP + H+ + nicotinate ribonucleotide in the cytosol. MAR04253, encoded by NMRK2 or NMRK1. Closed in the default model.
- H+ + nicotinate + PRPP <=> nicotinate ribonucleotide + PPi in the cytosol. MAR04254 (EC 2.4.2.11), encoded by NAPRT. PMID 17604275.
- ATP + H+ + nicotinate ribonucleotide <=> deamido-NAD + PPi in the cytosol. MAR04257 (EC 2.7.7.1, 2.7.7.18), encoded by NMNAT2 or NMNAT3 or NMNAT1.
- deamido-NAD + H2O => AMP + 2 H+ + nicotinate ribonucleotide in the cytosol. MAR04255 (EC 3.6.1.22, 3.6.1.9), encoded by NUDT12 or ENPP3 or ENPP1. PMID 11579996, 11946484. Closed in the default model.
- ATP + deamido-NAD + glutamine + H2O => AMP + glutamate + H+ + NAD+ + PPi in the cytosol. MAR04260 (EC 6.3.5.1), encoded by NADSYN1. PMID 11947665, 12547821, 2107886. Closed in the default model.
- ATP + deamido-NAD + NH3 => AMP + NAD+ + PPi in the cytosol. MAR04261 (EC 6.3.5.1), encoded by NADSYN1.
- nicotinate D-ribonucleoside + Pi => H+ + nicotinate + ribose-1-phosphate in the cytosol. MAR04662 (EC 2.4.2.1), encoded by PNP. PMID 2301, 37803.
- H+ + nicotinamide + ribose-1-phosphate <=> nicotinamide ribonucleoside + Pi in the cytosol. MAR08791 (EC 2.4.2.1), encoded by PNP.
- ATP + nicotinamide ribonucleoside => ADP + H+ + nicotinamide D-ribonucleotide in the cytosol. MAR04265 (EC 2.7.1.22), encoded by NMRK2 or NMRK1.
- nicotinamide D-ribonucleotide + PPi <=> H+ + nicotinamide + PRPP in the cytosol. MAR04262 (EC 2.4.2.12), encoded by NAMPT. PMID 12555668, 1443581, 14612543, 4344987, 6176238.
- nicotinamide + SAM => 1-methylnicotinamide + SAH in the cytosol. MAR07676 (EC 2.1.1.1), encoded by NNMT.
- 2 H+ + PRPP + quinolinate => CO2 + nicotinate ribonucleotide + PPi in the cytosol. MAR04251 (EC 2.4.2.19), encoded by QPRT. PMID 17868694.
- H2O + nicotinamide D-ribonucleotide => nicotinamide ribonucleoside + Pi in the cytosol. MAR04264 (EC 3.1.3.5), encoded by ACP3 or NT5C2 or NT5C1A or NT5C3A or NT5C or NT5E or NT5C3B or NT5C1B or NT5M or NT5C1B-RDH14. Closed in the default model.
- ATP + H+ + nicotinamide D-ribonucleotide => NAD+ + PPi in the cytosol. Nicotinamide-Nucleotide Adenylyltransferase (EC 2.7.4.6), encoded by NMNAT2 or NMNAT3. Closed in the default model.
- ATP + H+ + nicotinamide D-ribonucleotide => NAD+ + PPi in the mitochondria. MAR04267 (EC 2.7.7.1), encoded by NMNAT2 or NMNAT3 or NMNAT1. Closed in the default model.
- ATP + NAD+ => ADP + H+ + NADP+ in the cytosol. MAR04269 (EC 2.7.1.23), encoded by NADK or NADK2. PMID 11594753.
- H2O + NADP+ => NAD+ + Pi in the cytosol. MAR04270 (EC 3.1.3.2), encoded by ACP3 or ACP5 or ACP4 or ACP1 or PXYLP1 or ACP6 or ACP7. Closed in the default model.
- ATP + H+ + nicotinate ribonucleotide => deamido-NAD + PPi in the nucleus. MAR04276 (EC 2.7.7.1), encoded by NMNAT1. Closed in the default model.
- ATP + deamido-NAD + NH3 => AMP + NAD+ + PPi in the nucleus. MAR04278 (EC 6.3.5.1), encoded by NADSYN1. Closed in the default model.
- H2O + NAD+ => ADP-ribose + H+ + nicotinamide in the extracellular. MAR07142 (EC 3.2.2.5), encoded by CD38 or BST1. Closed in the default model.
- H2O + NAD+ => ADP-ribose + H+ + nicotinamide in the cytosol. MAR07143 (EC 3.2.2.5), encoded by CD38 or BST1.
- [protein]-L-arginine + NAD+ => [protein]-omega-N-(ADP-D-ribosyl)-L-arginine + H+ + nicotinamide in the cytosol. MAR07623 (EC 2.4.2.31), encoded by SIRT6 or ART4 or ART1 or ART3 or ART5. Closed in the default model.
- [protein]-L-arginine + H2O + NAD+ => [protein] + H+ + N(omega)-(ADP-D-ribosyl)-L-arginine + nicotinamide in the cytosol. MAR07625 (EC 2.4.2.31), encoded by SIRT6 or ART4 or ART1 or ART3 or ART5. Closed in the default model.
- H2O + NADP+ => ADP-ribose-2-phosphate + H+ + nicotinamide in the cytosol. MAR07627 (EC 3.2.2.5), encoded by CD38 or BST1. Closed in the default model.
- H2O + NADP+ => ADP-ribose-2-phosphate + H+ + nicotinamide in the extracellular. MAR08788 (EC 3.2.2.5), encoded by CD38 or BST1.
- ATP + H+ + nicotinamide D-ribonucleotide => NAD+ + PPi in the nucleus. MAR08790 (EC 2.7.7.1), encoded by NMNAT1. Closed in the default model.

Subsystem: Nicotinate and nicotinamide metabolism